# Cardiolipin Biosynthesis CL(22:5(7Z,10Z,13Z,16Z,19Z)/16:0/16:1(9Z)/18:1(9Z)) (SMP0683448)

Organism: Rattus norvegicus
Category: Metabolite Pathway / Metabolic
Propagated by homology from SMP0234032

## Description
Cardiolipin (CL) is an important component of the inner mitochondrial membrane where it constitutes about 20% of the total lipid composition. It is essential for the optimal function of numerous enzymes that are involved in mitochondrial energy metabolism (Wikipedia). Cardiolipin biosynthesis occurs mainly in the mitochondria, but there also exists an alternative synthesis route for CDP-diacylglycerol that takes place in the endoplasmic reticulum. This second route may supplement this pathway. All membrane-localized enzymes are coloured dark green in the image. First, dihydroxyacetone phosphate (or glycerone phosphate) from glycolysis is used by the cytosolic enzyme glycerol-3-phosphate dehydrogenase [NAD(+)] to synthesize sn-glycerol 3-phosphate. Second, the mitochondrial outer membrane enzyme glycerol-3-phosphate acyltransferase esterifies an acyl-group to the sn-1 position of sn-glycerol 3-phosphate to form 1-acyl-sn-glycerol 3-phosphate (lysophosphatidic acid or LPA). Third, the enzyme 1-acyl-sn-glycerol-3-phosphate acyltransferase converts LPA into phosphatidic acid (PA or 1,2-diacyl-sn-glycerol 3-phosphate) by esterifying an acyl-group to the sn-2 position of the glycerol backbone. PA is then transferred to the inner mitochondrial membrane to continue cardiolipin synthesis. Fourth, magnesium-dependent phosphatidate cytidylyltransferase catalyzes the conversion of PA into CDP-diacylglycerol. Fifth, CDP-diacylglycerol--glycerol-3-phosphate 3-phosphatidyltransferase synthesizes phosphatidylglycerophosphate (PGP). Sixth, phosphatidylglycerophosphatase and protein-tyrosine phosphatase dephosphorylates PGP to form phosphatidylglycerol (PG). Last, cardiolipin synthase catalyzes the synthesis of cardiolipin by transferring a phosphatidyl group from a second CDP-diacylglycerol to PG. It requires a divalent metal cation cofactor.

## References
PMID 15057822, PMID 22673903, PMID 15489334, PMID 15632090